Pathway: Carotenoid biosynthesis - Burkholderia thailandensis E264
KEGG pathway bte00906
Organism: Burkholderia thailandensis E264 (Prokaryotes > Bacteria > Betaproteobacteria > Burkholderia)
The steps and any description are KEGG's general ones. This genome's genes are matched to them by orthology.
Class: Metabolism > Metabolism of terpenoids and polyketides

## Reactions
  Geranylgeranyl diphosphate => Prephytoene diphosphate. 2 Geranylgeranyl diphosphate <=> Diphosphate + Prephytoene diphosphate (R02065, EC 2.5.1.32). Catalysed by 15-cis-phytoene synthase: BTH_I2098.
  Prephytoene diphosphate => 15-cis-Phytoene. Prephytoene diphosphate <=> Diphosphate + 15-cis-Phytoene (R04218, EC 2.5.1.32). Catalysed by 15-cis-phytoene synthase: BTH_I2098.
  Prephytoene diphosphate => 15-cis-Phytoene. Prephytoene diphosphate <=> all-trans-Phytoene + Diphosphate (R07270, EC 2.5.1.32). Catalysed by 15-cis-phytoene synthase: BTH_I2098.
